Cardiolipin Biosynthesis CL(18:4(6Z,9Z,12Z,15Z)/18:2(9Z,12Z)/20:4(5Z,8Z,11Z,14Z)/20:5(5Z,8Z,11Z,14Z,17Z)) (SMP0298055)

Organism: Mus musculus
Category: Metabolite Pathway / Metabolic

Reactions among these elements
1. Dihydroxyacetone phosphate + NADH => Glycerol 3-phosphate + NAD; enzyme: Glycerol-3-phosphate dehydrogenase [NAD(+)], cytoplasmic (Gpd1)
2. Stearidonoyl-CoA + Glycerol 3-phosphate => Coenzyme A + LysoPA(18:4(6Z,9Z,12Z,15Z)/0:0); enzyme: Glycerol-3-phosphate acyltransferase (Gpam)

Proteins
Glycerol-3-phosphate dehydrogenase [NAD(+)], cytoplasmic (Gpd1, P13707); Glycerol-3-phosphate dehydrogenase [NAD(+)], cytoplasmic (Gpd1, Q5DTS5); 1-Acyl-sn-glycerol-3-phosphate acyltransferase epsilon (Agpat5, Q9D1E8); 1-acyl-sn-glycerol-3-phosphate acyltransferase epsilon (Agpat5, Q8CGN6); Phosphatidate cytidylyltransferase 2 (Cds2, Q99L43); Phosphatidate cytidylyltransferase 2 (Cds2, Q6NSU1); CDP-diacylglycerol--glycerol-3-phosphate 3-phosphatidyltransferase, mitochondrial (Pgs1, Q8BHF7); CDP-diacylglycerol--glycerol-3-phosphate 3-phosphatidyltransferase, mitochondrial (Pgs1, Q8R4R7); Phosphatidylglycerophosphatase and protein-tyrosine phosphatase 1 (Ptpmt1, Q66GT5); Phosphatidylglycerophosphatase and protein-tyrosine phosphatase 1 (Ptpmt1, Q9D622); Glycerol-3-phosphate acyltransferase; Cardiolipin synthase

Genes in the diagram
Gpam, Crls1

Metabolites
CDP-DG(20:4(5Z,8Z,11Z,14Z)/20:5(5Z,8Z,11Z,14Z,17Z)); Coenzyme A; Cytidine monophosphate; Cytidine triphosphate; Dihydroxyacetone phosphate; Glycerol 3-phosphate; Hydrogen Ion; Linoleoyl-CoA; LysoPA(18:4(6Z,9Z,12Z,15Z)/0:0); NAD; NADH; PA(18:4(6Z,9Z,12Z,15Z)/18:2(9Z,12Z)); PG(16:0/16:0); Phosphate; Pyrophosphate; Stearidonoyl-CoA; Water

Summary
Cardiolipin (CL) is an important component of the inner mitochondrial membrane where it constitutes about 20% of the total lipid composition. It is essential for the optimal function of numerous enzymes that are involved in mitochondrial energy metabolism (Wikipedia). Cardiolipin biosynthesis occurs mainly in the mitochondria, but there also exists an alternative synthesis route for CDP-diacylglycerol that takes place in the endoplasmic reticulum. This second route may supplement this pathway. All membrane-localized enzymes are coloured dark green in the image. First, dihydroxyacetone phosphate (or glycerone phosphate) from glycolysis is used by the cytosolic enzyme glycerol-3-phosphate dehydrogenase [NAD(+)] to synthesize sn-glycerol 3-phosphate. Second, the mitochondrial outer membrane enzyme glycerol-3-phosphate acyltransferase esterifies an acyl-group to the sn-1 position of sn-glycerol 3-phosphate to form 1-acyl-sn-glycerol 3-phosphate (lysophosphatidic acid or LPA). Third, the enzyme 1-acyl-sn-glycerol-3-phosphate acyltransferase converts LPA into phosphatidic acid (PA or 1,2-diacyl-sn-glycerol 3-phosphate) by esterifying an acyl-group to the sn-2 position of the glycerol backbone. PA is then transferred to the inner mitochondrial membrane to continue cardiolipin synthesis. Fourth, magnesium-dependent phosphatidate cytidylyltransferase catalyzes the conversion of PA into CDP-diacylglycerol. Fifth, CDP-diacylglycerol--glycerol-3-phosphate 3-phosphatidyltransferase synthesizes phosphatidylglycerophosphate (PGP). Sixth, phosphatidylglycerophosphatase and protein-tyrosine phosphatase dephosphorylates PGP to form phosphatidylglycerol (PG). Last, cardiolipin synthase catalyzes the synthesis of cardiolipin by transferring a phosphatidyl group from a second CDP-diacylglycerol to PG. It requires a divalent metal cation cofactor.

References
PMID 3027100, PMID 3755721, PMID 3015943, PMID 1721057, PMID 16682971, PMID 16141072